Cardiolipin Biosynthesis CL(13:0/i-22:0/i-24:0/i-24:0) (SMP0273160)

Organism: Mus musculus
Category: Metabolite Pathway / Metabolic

Description:
Cardiolipin (CL) is an important component of the inner mitochondrial membrane where it constitutes about 20% of the total lipid composition. It is essential for the optimal function of numerous enzymes that are involved in mitochondrial energy metabolism (Wikipedia). Cardiolipin biosynthesis occurs mainly in the mitochondria, but there also exists an alternative synthesis route for CDP-diacylglycerol that takes place in the endoplasmic reticulum. This second route may supplement this pathway. All membrane-localized enzymes are coloured dark green in the image. First, dihydroxyacetone phosphate (or glycerone phosphate) from glycolysis is used by the cytosolic enzyme glycerol-3-phosphate dehydrogenase [NAD(+)] to synthesize sn-glycerol 3-phosphate. Second, the mitochondrial outer membrane enzyme glycerol-3-phosphate acyltransferase esterifies an acyl-group to the sn-1 position of sn-glycerol 3-phosphate to form 1-acyl-sn-glycerol 3-phosphate (lysophosphatidic acid or LPA). Third, the enzyme 1-acyl-sn-glycerol-3-phosphate acyltransferase converts LPA into phosphatidic acid (PA or 1,2-diacyl-sn-glycerol 3-phosphate) by esterifying an acyl-group to the sn-2 position of the glycerol backbone. PA is then transferred to the inner mitochondrial membrane to continue cardiolipin synthesis. Fourth, magnesium-dependent phosphatidate cytidylyltransferase catalyzes the conversion of PA into CDP-diacylglycerol. Fifth, CDP-diacylglycerol--glycerol-3-phosphate 3-phosphatidyltransferase synthesizes phosphatidylglycerophosphate (PGP). Sixth, phosphatidylglycerophosphatase and protein-tyrosine phosphatase dephosphorylates PGP to form phosphatidylglycerol (PG). Last, cardiolipin synthase catalyzes the synthesis of cardiolipin by transferring a phosphatidyl group from a second CDP-diacylglycerol to PG. It requires a divalent metal cation cofactor.

References:
PMID 3027100, PMID 3755721, PMID 3015943, PMID 1721057, PMID 16682971, PMID 16141072